Organism: Homo sapiens
Category: Metabolite Pathway / Metabolic

Reactions:
1. NADH + Dihydroxyacetone phosphate + Hydrogen Ion => NAD + Glycerol 3-phosphate; catalyst: Glycerol-3-phosphate dehydrogenase [NAD(+)], cytoplasmic (GPD1)
2. Palmitoleyl-CoA + Glycerol 3-phosphate => Coenzyme A + LPA(16:1(9Z)/0:0); catalyst: Glycerol-3-phosphate acyltransferase 1, mitochondrial (GPAM)
3. LPA(16:1(9Z)/0:0) + Palmityl-CoA => Coenzyme A + PA(16:1(9Z)/16:0); catalyst: 1-acyl-sn-glycerol-3-phosphate acyltransferase alpha (AGPAT1)
4. Water + PA(16:1(9Z)/16:0) => DG(16:1(9Z)/16:0/0:0) + Phosphate; catalyst: Phosphatidate phosphatase LPIN1 (LPIN1)
5. DG(16:1(9Z)/16:0/0:0) + Erucoyl-CoA => Coenzyme A + TG(16:1(9Z)/16:0/22:1(13Z)); catalyst: Diacylglycerol O-acyltransferase 1 (DGAT1)

Linked pathways:
Glycolysis via Dihydroxyacetone phosphate

Proteins:
Glycerol-3-phosphate acyltransferase 1, mitochondrial (GPAM, Q9HCL2); Glycerol-3-phosphate dehydrogenase [NAD(+)], cytoplasmic (GPD1, P21695); 1-acyl-sn-glycerol-3-phosphate acyltransferase alpha (AGPAT1, Q99943); Diacylglycerol O-acyltransferase 1 (DGAT1, O75907); Phosphatidate phosphatase LPIN1 (LPIN1, Q14693)

Metabolites:
Coenzyme A; DG(16:1(9Z)/16:0/0:0); Dihydroxyacetone phosphate; Erucoyl-CoA; Glycerol 3-phosphate; Hydrogen Ion; LPA(16:1(9Z)/0:0); NAD; NADH; PA(16:1(9Z)/16:0); Palmitoleyl-CoA; Palmityl-CoA; Phosphate; TG(16:1(9Z)/16:0/22:1(13Z)); Water

Description:
A triglyceride (TG, triacylglycerol, TAG, or triacylglyceride) is an ester derived from glycerol and three fatty acids. Triglycerides are the main constituents of body fat in humans and other animals, as well as vegetable fat. They are also present in the blood to enable the bidirectional transference of adipose fat and blood glucose from the liver, and are a major component of human skin oils. (Wikipedia) De novo biosynthesis of triglycerides is also known as the phosphatidic acid pathway, and it is mainly associated with the liver and adipose tissue. All membrane-localized enzymes are coloured dark green in the image. First, dihydroxyacetone phosphate (or glycerone phosphate) from glycolysis is used by the cytosolic enzyme glycerol-3-phosphate dehydrogenase [NAD(+)] to synthesize sn-glycerol 3-phosphate. Second, the mitochondrial outer membrane enzyme glycerol-3-phosphate acyltransferase esterifies an acyl-group to the sn-1 position of sn-glycerol 3-phosphate to form 1-acyl-sn-glycerol 3-phosphate (lysophosphatidic acid or LPA). The next three steps are localized to the endoplasmic reticulum membrane. The enzyme 1-acyl-sn-glycerol-3-phosphate acyltransferase converts LPA into phosphatidic acid (1,2-diacyl-sn-glycerol 3-phosphate) by esterifying an acyl-group to the sn-2 position of the glycerol backbone. Next, magnesium-dependent phosphatidate phosphatase catalyzes the conversion of phosphatidic acid into diacylglycerol. Last, the enzyme diacylglycerol O-acyltransferase synthesizes triacylglycerol from diacylglycerol and a fatty acyl-CoA.

References:
PMID 18238778, PMID 21873652, PMID 16214399, PMID 8944226, PMID 24549054, PMID 7772607, PMID 14702039, PMID 17974005

Pathway: De Novo Triacylglycerol Biosynthesis TG(16:1(9Z)/16:0/22:1(13Z)) (SMP0021218, PW022093)